One subsystem of AGORA2 Klebsiella pneumoniae subsp pneumoniae KPNIH2, a genome-scale metabolic model of Klebsiella pneumoniae subsp pneumoniae KPNIH2, version 2.01: 13 reactions and 12 genes.
Reactions are grouped by the subsystem they have in other AGORA2 strains.

1. ATP:Pantothenate 4-Phosphotransferase, EC 2.7.1.33
   ATP + pantetheine <-> ADP + H+ + Pantetheine 4-phosphate  (cytoplasm)
   Genes: 1087441.3.5475_7.peg

2. Phosphopantetheine Adenylyltransferase (Ec 2.7.7.3)
   ATP + H+ + Pantetheine 4-phosphate -> Dephospho-CoA + Diphosphate  (cytoplasm)
   Genes: 1087441.3.4428_15.peg

3. Dephospho Coenzyme A Kinase, EC 2.7.1.24
   ATP + Dephospho-CoA -> ADP + CoA + H+  (cytoplasm)
   Genes: 1087441.3.2735_12.peg

4. 2 dehydropantoate formaldehyde lyase 3 methyl 2 oxobutanoate forming
   2-Dehydropantoate <-> 3-methyl-2-oxobutanoate + formaldehyde  (cytoplasm)
   Genes: KPNIH2_RS03570

5. 3-methyl-2-oxobutanoate hydroxymethyltransferase, EC 2.1.2.11
   3-methyl-2-oxobutanoate + H2O + 5,10-Methylenetetrahydrofolate -> 2-Dehydropantoate + 5,6,7,8-Tetrahydrofolate  (cytoplasm)
   Genes: 1087441.3.3965.peg

6. 2-dehydropantoate 2-reductase, EC 1.1.1.169
   2-Dehydropantoate + H+ + NADPH -> NADP+ + (R)-Pantoate  (cytoplasm)
   Genes: 1087441.3.1094.peg or 1087441.3.2391.peg

7. pantothenate synthase, EC 6.3.2.1
   beta-alanine + ATP + (R)-Pantoate -> AMP + H+ + (R)-Pantothenate + Diphosphate  (cytoplasm)
   Genes: 1087441.3.3964.peg

8. Pantothenate Kinase, EC 2.7.1.33
   ATP + (R)-Pantothenate -> D-4-Phosphopantothenate + ADP + H+  (cytoplasm)
   Genes: 1087441.3.5475_7.peg

9. Phosphopantothenate-Cysteine Ligase, EC 6.3.2.-, 6.3.2.5
   D-4-Phosphopantothenate + ATP + L-cysteine -> N-((R)-4-Phosphopantothenoyl)-L-cysteine + AMP + H+ + Diphosphate  (cytoplasm)
   Genes: KPNIH2_RS05985

10. Phosphopantothenoylcysteine Decarboxylase, EC 4.1.1.36
   N-((R)-4-Phosphopantothenoyl)-L-cysteine + H+ -> CO2 + Pantetheine 4-phosphate  (cytoplasm)
   Genes: 1087441.3.4433.peg

11. (R)-4-Phosphopantothenate:L-Cysteine Ligase Ec:6.3.2.5
   D-4-Phosphopantothenate + CTP + L-cysteine -> N-((R)-4-Phosphopantothenoyl)-L-cysteine + CMP + H+ + Diphosphate  (cytoplasm)
   Genes: 1087441.3.4433.peg

12. acyl-carrier protein synthase, EC 2.7.8.7
   apoprotein + CoA -> acyl carrier protein + H+ + adenosine 3,5-bismonophosphate(4-)  (cytoplasm)
   Genes: KPNIH2_RS07415

13. [acyl-carrier-protein] phosphodiesterase, EC 3.1.4.14
   acyl carrier protein + H2O -> apoprotein + H+ + Pantetheine 4-phosphate  (cytoplasm)
   Genes: KPNIH2_RS22230

Subsystem: CoA synthesis